Purine synthesis in Clostridium botulinum A str ATCC 3502
Subsystem of AGORA2 Clostridium botulinum A str ATCC 3502, a genome-scale metabolic model of Clostridium botulinum A str ATCC 3502, version 2.01. It holds 11 reactions and 10 genes.

- N6-(1,2-Dicarboxyethyl)-AMP <=> AMP + Fumarate in the cytosol. adenylsuccinate lyase (EC 4.3.2.2), encoded by g.1398.peg.1352 or g.1398.peg.1352. Rhea 16856; KEGG R01083; MetaNetX MNXR95493.
- (S)-2-[5-Amino-1-(5-phospho-D-ribosyl)imidazole-4-carboxamido]succinate <=> 5-Amino-1-(5-Phospho-D-ribosyl)imidazole-4-carboxamide + Fumarate in the cytosol. adenylosuccinate lyase (EC 4.3.2.2), encoded by g.1398.peg.1352 or g.1398.peg.1352. MetaNetX MNXR95494.
- 10-Formyltetrahydrofolate + 5-Amino-1-(5-Phospho-D-ribosyl)imidazole-4-carboxamide <=> 5-Formamido-1-(5-phospho-D-ribosyl)imidazole-4-carboxamide + 5,6,7,8-Tetrahydrofolate in the cytosol. Phosphoribosylaminoimidazolecarboxamide Formyltransferase (EC 2.1.2.3), encoded by 413999.7.2856_12.peg. Rhea 22195; KEGG R04560; MetaNetX MNXR95639.
- H2O + IMP <=> 5-Formamido-1-(5-phospho-D-ribosyl)imidazole-4-carboxamide in the cytosol. IMP Cyclohydrolase (EC 2.1.2.3, 3.5.4.10), encoded by 413999.7.2856_12.peg. Rhea 18448; KEGG R01127; MetaNetX MNXR100783.
- L-glutamine + H2O + 5-Phospho-alpha-D-ribose 1-diphosphate => L-glutamate + Diphosphate + 5-Phospho-beta-D-ribosylamine in the cytosol. Glutamine Phosphoribosyldiphosphate Amidotransferase (EC 2.4.2.14), encoded by 413999.7.2859.peg or 413999.7.2892.peg. Rhea 14908; KEGG R01072; MetaNetX MNXR100287.
- ATP + Glycine + 5-Phospho-beta-D-ribosylamine => ADP + N1-(5-Phospho-D-ribosyl)glycinamide + H+ + phosphate in the cytosol. phosphoribosylglycinamide synthetase (EC 6.3.4.13), encoded by 413999.7.2855.peg. MetaNetX MNXR69784.
- 10-Formyltetrahydrofolate + N1-(5-Phospho-D-ribosyl)glycinamide => N2-Formyl-N1-(5-phospho-D-ribosyl)glycinamide + H+ + 5,6,7,8-Tetrahydrofolate in the cytosol. phosphoribosylglycinamide formyltransferase, irreversible (EC 2.1.2.2), encoded by 413999.7.2857_3.peg. MetaNetX MNXR2551.
- ATP + N2-Formyl-N1-(5-phospho-D-ribosyl)glycinamide + L-glutamine + H2O => ADP + 2-(Formamido)-N1-(5-phospho-D-ribosyl)acetamidine + L-glutamate + H+ + phosphate in the cytosol. Phosphoribosylformylglycinamidine Synthase (EC 6.3.5.3), encoded by 413999.7.2559_5_6.peg or 413999.7.2559_5_6.peg. MetaNetX MNXR103165.
- ATP + 2-(Formamido)-N1-(5-phospho-D-ribosyl)acetamidine => ADP + 5-amino-1-(5-phospho-D-ribosyl)imidazole + 2 H+ + phosphate in the cytosol. phosphoribosylaminoimidazole synthase (EC 6.3.3.1), encoded by 413999.7.2858_8.peg. MetaNetX MNXR103157.
- 5-amino-1-(5-phospho-D-ribosyl)imidazole + ATP + Bicarbonate => 5-amino-1-(5-phospho-D-ribosyl)imidazole-4-carboxylate + ADP + H+ + phosphate in the cytosol. Phosphoribosylaminoimidazole carboxylase (EC 4.1.1.21), encoded by 413999.7.2861_22.peg. MetaNetX MNXR79878.
- 5-amino-1-(5-phospho-D-ribosyl)imidazole-4-carboxylate + L-aspartate + ATP => (S)-2-[5-Amino-1-(5-phospho-D-ribosyl)imidazole-4-carboxamido]succinate + ADP + H+ + phosphate in the cytosol. phosphoribosylaminoimidazolesuccinocarboxamide synthase (EC 6.3.2.6), encoded by 413999.7.2860_10.peg. MetaNetX MNXR103158.